Cardiolipin Biosynthesis CL(i-13:0/i-12:0/a-15:0/i-19:0)[rac] (SMP0431796)

Organism: Mus musculus
Category: Metabolite Pathway / Metabolic

Summary:
Cardiolipin (CL) is an important component of the inner mitochondrial membrane where it constitutes about 20% of the total lipid composition. It is essential for the optimal function of numerous enzymes that are involved in mitochondrial energy metabolism (Wikipedia). Cardiolipin biosynthesis occurs mainly in the mitochondria, but there also exists an alternative synthesis route for CDP-diacylglycerol that takes place in the endoplasmic reticulum. This second route may supplement this pathway. All membrane-localized enzymes are coloured dark green in the image. First, dihydroxyacetone phosphate (or glycerone phosphate) from glycolysis is used by the cytosolic enzyme glycerol-3-phosphate dehydrogenase [NAD(+)] to synthesize sn-glycerol 3-phosphate. Second, the mitochondrial outer membrane enzyme glycerol-3-phosphate acyltransferase esterifies an acyl-group to the sn-1 position of sn-glycerol 3-phosphate to form 1-acyl-sn-glycerol 3-phosphate (lysophosphatidic acid or LPA). Third, the enzyme 1-acyl-sn-glycerol-3-phosphate acyltransferase converts LPA into phosphatidic acid (PA or 1,2-diacyl-sn-glycerol 3-phosphate) by esterifying an acyl-group to the sn-2 position of the glycerol backbone. PA is then transferred to the inner mitochondrial membrane to continue cardiolipin synthesis. Fourth, magnesium-dependent phosphatidate cytidylyltransferase catalyzes the conversion of PA into CDP-diacylglycerol. Fifth, CDP-diacylglycerol--glycerol-3-phosphate 3-phosphatidyltransferase synthesizes phosphatidylglycerophosphate (PGP). Sixth, phosphatidylglycerophosphatase and protein-tyrosine phosphatase dephosphorylates PGP to form phosphatidylglycerol (PG). Last, cardiolipin synthase catalyzes the synthesis of cardiolipin by transferring a phosphatidyl group from a second CDP-diacylglycerol to PG. It requires a divalent metal cation cofactor.

Reactions among these elements:
1. Dihydroxyacetone phosphate + NADH => Glycerol 3-phosphate + NAD; catalyst: Glycerol-3-phosphate dehydrogenase [NAD(+)], cytoplasmic (Gpd1)
2. Isotridecanoyl-CoA + Glycerol 3-phosphate => Coenzyme A + LysoPA(i-13:0/0:0); catalyst: Glycerol-3-phosphate acyltransferase
3. LysoPA(i-13:0/0:0) + Isododecanoyl-CoA => PA(i-13:0/i-12:0) + Coenzyme A; catalyst: 1-Acyl-sn-glycerol-3-phosphate acyltransferase epsilon
4. Cytidine triphosphate + PA(i-13:0/i-12:0) => Pyrophosphate + CDP-DG(i-13:0/i-12:0); catalyst: Phosphatidate cytidylyltransferase 2
5. CDP-DG(i-13:0/i-12:0) + Glycerol 3-phosphate => PGP(i-13:0/i-12:0) + Cytidine monophosphate; catalyst: CDP-diacylglycerol--glycerol-3-phosphate 3-phosphatidyltransferase, mitochondrial

Proteins:
Glycerol-3-phosphate dehydrogenase [NAD(+)], cytoplasmic (Gpd1, P13707); Glycerol-3-phosphate dehydrogenase [NAD(+)], cytoplasmic (Gpd1, Q5DTS5); 1-Acyl-sn-glycerol-3-phosphate acyltransferase epsilon (Agpat5, Q9D1E8); 1-acyl-sn-glycerol-3-phosphate acyltransferase epsilon (Agpat5, Q8CGN6); Phosphatidate cytidylyltransferase 2 (Cds2, Q99L43); Phosphatidate cytidylyltransferase 2 (Cds2, Q6NSU1); CDP-diacylglycerol--glycerol-3-phosphate 3-phosphatidyltransferase, mitochondrial (Pgs1, Q8BHF7); CDP-diacylglycerol--glycerol-3-phosphate 3-phosphatidyltransferase, mitochondrial (Pgs1, Q8R4R7); Phosphatidylglycerophosphatase and protein-tyrosine phosphatase 1 (Ptpmt1, Q66GT5); Phosphatidylglycerophosphatase and protein-tyrosine phosphatase 1 (Ptpmt1, Q9D622); Glycerol-3-phosphate acyltransferase; Cardiolipin synthase

Genes in the diagram:
Gpam, Crls1

Metabolites:
CDP-DG(a-15:0/i-19:0); CDP-DG(i-13:0/i-12:0); Coenzyme A; Cytidine monophosphate; Cytidine triphosphate; Dihydroxyacetone phosphate; Glycerol 3-phosphate; Hydrogen Ion; Isododecanoyl-CoA; Isotridecanoyl-CoA; LysoPA(i-13:0/0:0); NAD; NADH; PA(i-13:0/i-12:0); PG(16:0/16:0); PGP(i-13:0/i-12:0); Phosphate; Pyrophosphate; Water

References:
PMID 3027100, PMID 3755721, PMID 3015943, PMID 1721057, PMID 16682971, PMID 16141072